A KEGG organism pathway
Organism: Aeribacillus pallidus (Prokaryotes > Bacteria > Bacilli > Aeribacillus)
Projected from a reference pathway through KEGG orthologs, so not all of it need apply to this organism.
Only part of this genome's gene assignments is listed here. (part 2 of 2)

Reaction sequence 14
(6) New starting compound: Aminoimidazole ribotide => 4-Amino-2-methyl-5-(phosphooxymethyl)pyrimidine. Aminoimidazole ribotide + S-Adenosyl-L-methionine <=> 4-Amino-2-methyl-5-(phosphooxymethyl)pyrimidine + 5'-Deoxyadenosine + L-Methionine + Formate + CO (R03472, EC 4.1.99.17). Catalysed by phosphomethylpyrimidine synthase: AP3564_18410.
(7) 4-Amino-2-methyl-5-(phosphooxymethyl)pyrimidine => 4-Amino-5-hydroxymethyl-2-methylpyrimidine diphosphate. ATP + 4-Amino-2-methyl-5-(phosphooxymethyl)pyrimidine <=> ADP + 4-Amino-5-hydroxymethyl-2-methylpyrimidine diphosphate (R04509, EC 2.7.4.7). Catalysed by hydroxymethylpyrimidine/phosphomethylpyrimidine kinase: AP3564_10235.
(8) 4-Amino-5-hydroxymethyl-2-methylpyrimidine diphosphate + 2-(2-Carboxy-4-methylthiazol-5-yl)ethyl phosphate => Thiamin monophosphate. 4-Amino-5-hydroxymethyl-2-methylpyrimidine diphosphate + 2-(2-Carboxy-4-methylthiazol-5-yl)ethyl phosphate <=> Thiamin monophosphate + Diphosphate + CO2 (R10712, EC 2.5.1.3). Catalysed by thiamine-phosphate pyrophosphorylase: AP3564_04275.
(9) Thiamin monophosphate => Thiamin diphosphate. ATP + Thiamin monophosphate <=> ADP + Thiamin diphosphate (R00617, EC 2.7.4.16). Catalysed by thiamine-monophosphate kinase: AP3564_06940.

Reaction sequence 15 (genes listed for only part of it)
(1) Chorismate <=> Isochorismate (R01717, EC 5.4.4.2). Catalysed by menaquinone-specific isochorismate synthase: AP3564_09470.
(2) Isochorismate => 2-Succinyl-5-enolpyruvyl-6-hydroxy-3-cyclohexene-1-carboxylate. Isochorismate + 2-Oxoglutarate <=> 2-Succinyl-5-enolpyruvyl-6-hydroxy-3-cyclohexene-1-carboxylate + CO2 (R08165, EC 2.2.1.9). Catalysed by 2-succinyl-5-enolpyruvyl-6-hydroxy-3-cyclohexene-1-carboxylate synthase: AP3564_09475.
(3) 2-Succinyl-5-enolpyruvyl-6-hydroxy-3-cyclohexene-1-carboxylate => (1R,6R)-6-Hydroxy-2-succinylcyclohexa-2,4-diene-1-carboxylate. 2-Succinyl-5-enolpyruvyl-6-hydroxy-3-cyclohexene-1-carboxylate <=> (1R,6R)-6-Hydroxy-2-succinylcyclohexa-2,4-diene-1-carboxylate + Pyruvate (R08166, EC 4.2.99.20). Catalysed by 2-succinyl-6-hydroxy-2,4-cyclohexadiene-1-carboxylate synthase: AP3564_09480.
(4) (1R,6R)-6-Hydroxy-2-succinylcyclohexa-2,4-diene-1-carboxylate => 2-Succinylbenzoate. 2-Succinylbenzoate + H2O <=> (1R,6R)-6-Hydroxy-2-succinylcyclohexa-2,4-diene-1-carboxylate (R04031, EC 4.2.1.113). Catalysed by o-succinylbenzoate synthase: AP3564_01490.
(5) 2-Succinylbenzoate => 2-Succinylbenzoyl-CoA. ATP + 2-Succinylbenzoate + CoA <=> AMP + Diphosphate + 2-Succinylbenzoyl-CoA (R04030, EC 6.2.1.26). Catalysed by o-succinylbenzoate---CoA ligase: AP3564_09490.
(6) 2-Succinylbenzoyl-CoA => 1,4-Dihydroxy-2-naphthoyl-CoA. 2-Succinylbenzoyl-CoA <=> 1,4-Dihydroxy-2-naphthoyl-CoA + H2O (R07263, EC 4.1.3.36). Catalysed by naphthoate synthase: AP3564_09485.
(7) 1,4-Dihydroxy-2-naphthoyl-CoA => 1,4-Dihydroxy-2-naphthoate. Reaction R07262.
(8) 1,4-Dihydroxy-2-naphthoate + all-trans-Polyprenyl diphosphate => Demethylmenaquinol. all-trans-Polyprenyl diphosphate + 1,4-Dihydroxy-2-naphthoate <=> Demethylmenaquinol + Diphosphate + CO2 (R10757, EC 2.5.1.74). Catalysed by 1,4-dihydroxy-2-naphthoate polyprenyltransferase: AP3564_09465.
(9) Demethylmenaquinol => Menaquinol. Demethylmenaquinol + S-Adenosyl-L-methionine <=> Menaquinol + S-Adenosyl-L-homocysteine (R09736, EC 2.1.1.163). Catalysed by demethylmenaquinone methyltransferase / 2-methoxy-6-polyprenyl-1,4-benzoquinol methylase: AP3564_17200.

Reaction sequence 16 (genes listed for only part of it)
(1) Malonyl-[acyl-carrier protein] => Malonyl-[acp] methyl ester. Reaction R09543.
(2) Malonyl-[acp] methyl ester => 3-Ketoglutaryl-[acp] methyl ester. Malonyl-[acp] methyl ester + Malonyl-[acyl-carrier protein] <=> 3-Ketoglutaryl-[acp] methyl ester + CO2 + Acyl-carrier protein (R10115, EC 2.3.1.179). Catalysed by 3-oxoacyl-[acyl-carrier-protein] synthase II: AP3564_10105.
(3) 3-Ketoglutaryl-[acp] methyl ester => 3-Hydroxyglutaryl-[acp] methyl ester. 3-Ketoglutaryl-[acp] methyl ester + NADPH + H+ <=> 3-Hydroxyglutaryl-[acp] methyl ester + NADP+ (R10116, EC 1.1.1.100). Catalysed by 3-oxoacyl-[acyl-carrier protein] reductase: AP3564_11850, fabG (AP3564_15880), AP3564_16365, fabG (AP3564_19440).
(4) 3-Hydroxyglutaryl-[acp] methyl ester => Enoylglutaryl-[acp] methyl ester. 3-Hydroxyglutaryl-[acp] methyl ester <=> Enoylglutaryl-[acp] methyl ester + H2O (R10117, EC 4.2.1.59). Catalysed by 3-hydroxyacyl-[acyl-carrier-protein] dehydratase: AP3564_03795.
(5) Enoylglutaryl-[acp] methyl ester => Glutaryl-[acp] methyl ester. Enoylglutaryl-[acp] methyl ester + NADPH + H+ <=> Glutaryl-[acp] methyl ester + NADP+ (R10118, EC 1.3.1.10). Catalysed by enoyl-[acyl-carrier protein] reductase I: AP3564_10240.
(6) Glutaryl-[acp] methyl ester => 3-Ketopimeloyl-[acp] methyl ester. Glutaryl-[acp] methyl ester + Malonyl-[acyl-carrier protein] <=> 3-Ketopimeloyl-[acp] methyl ester + CO2 + Acyl-carrier protein (R10119, EC 2.3.1.179). Catalysed by 3-oxoacyl-[acyl-carrier-protein] synthase II: AP3564_10105.
(7) 3-Ketopimeloyl-[acp] methyl ester => 3-Hydroxypimeloyl-[acp] methyl ester. 3-Ketopimeloyl-[acp] methyl ester + NADPH + H+ <=> 3-Hydroxypimeloyl-[acp] methyl ester + NADP+ (R10120, EC 1.1.1.100). Catalysed by 3-oxoacyl-[acyl-carrier protein] reductase: AP3564_11850, fabG, AP3564_16365.
(8) 3-Hydroxypimeloyl-[acp] methyl ester => Enoylpimeloyl-[acp] methyl ester. 3-Hydroxypimeloyl-[acp] methyl ester <=> Enoylpimeloyl-[acp] methyl ester + H2O (R10121, EC 4.2.1.59). Catalysed by 3-hydroxyacyl-[acyl-carrier-protein] dehydratase: AP3564_03795.
(9) Enoylpimeloyl-[acp] methyl ester => Pimeloyl-[acyl-carrier protein] methyl ester. Enoylpimeloyl-[acp] methyl ester + NADPH + H+ <=> Pimeloyl-[acyl-carrier protein] methyl ester + NADP+ (R10122, EC 1.3.1.10). Catalysed by enoyl-[acyl-carrier protein] reductase I: AP3564_10240.
(10) Pimeloyl-[acyl-carrier protein] methyl ester => Pimeloyl-[acyl-carrier protein]. Reaction R09725.

Reaction sequence 17 (genes listed for only part of it)
(1) GTP => 2,5-Diamino-6-(5-phospho-D-ribosylamino)pyrimidin-4(3H)-one. Reaction R00425 (AP3564_17460), as in step 1 of reaction sequence 1.
(2) 2,5-Diamino-6-(5-phospho-D-ribosylamino)pyrimidin-4(3H)-one => Dihydroneopterin phosphate. Reaction R11072.
(3) Dihydroneopterin phosphate => 7,8-Dihydroneopterin. Reaction R04621.
(4) 7,8-Dihydroneopterin => 6-(Hydroxymethyl)-7,8-dihydropterin. 7,8-Dihydroneopterin <=> Glycolaldehyde + 6-(Hydroxymethyl)-7,8-dihydropterin (R03504, EC 4.1.2.25). Catalysed by 7,8-dihydroneopterin aldolase/epimerase/oxygenase: AP3564_05325.
(5) 6-(Hydroxymethyl)-7,8-dihydropterin => 6-Hydroxymethyl-7,8-dihydropterin diphosphate. ATP + 6-(Hydroxymethyl)-7,8-dihydropterin <=> AMP + 6-Hydroxymethyl-7,8-dihydropterin diphosphate (R03503, EC 2.7.6.3). Catalysed by 2-amino-4-hydroxy-6-hydroxymethyldihydropteridine diphosphokinase: AP3564_05330.
(6) From the product of step 4: 6-(Hydroxymethyl)-7,8-dihydropterin => Dihydropteroate. 6-(Hydroxymethyl)-7,8-dihydropterin + 4-Aminobenzoate <=> Dihydropteroate + H2O (R03066, EC 2.5.1.15). Catalysed by dihydropteroate synthase: AP3564_05320.
(7) From the product of step 5: 6-Hydroxymethyl-7,8-dihydropterin diphosphate => Dihydropteroate. 6-Hydroxymethyl-7,8-dihydropterin diphosphate + 4-Aminobenzoate <=> Diphosphate + Dihydropteroate (R03067, EC 2.5.1.15). Catalysed by dihydropteroate synthase: AP3564_05320.
(8) Dihydropteroate => Dihydrofolate. ATP + Dihydropteroate + L-Glutamate <=> ADP + Orthophosphate + Dihydrofolate (R02237, EC 6.3.2.12, 6.3.2.17). Catalysed by dihydrofolate synthase / folylpolyglutamate synthase: AP3564_18955.
(9) Dihydrofolate <=> Tetrahydrofolate. Tetrahydrofolate + NAD+ <=> Dihydrofolate + NADH + H+ (R00936, EC 1.5.1.3). Catalysed by dihydrofolate reductase: AP3564_12830. Alternatively: Tetrahydrofolate + NADP+ <=> Dihydrofolate + NADPH + H+ (R00939, EC 1.5.1.3). Catalysed by dihydrofolate reductase: AP3564_12830.

Reaction sequence 18
(1) L-Glutamine => Carbamoyl phosphate. 2 ATP + L-Glutamine + HCO3- + H2O <=> 2 ADP + Orthophosphate + L-Glutamate + Carbamoyl phosphate (R00575, EC 6.3.5.5). Catalysed by carbamoyl-phosphate synthase large subunit: AP3564_10055, AP3564_16540; carbamoyl-phosphate synthase small subunit: AP3564_10050, AP3564_16545.
(2) Carbamoyl phosphate => N-Carbamoyl-L-aspartate. Carbamoyl phosphate + L-Aspartate <=> Orthophosphate + N-Carbamoyl-L-aspartate (R01397, EC 2.1.3.2). Catalysed by aspartate carbamoyltransferase catalytic subunit: AP3564_16555.
(3) N-Carbamoyl-L-aspartate => (S)-Dihydroorotate. (S)-Dihydroorotate + H2O <=> N-Carbamoyl-L-aspartate (R01993, EC 3.5.2.3). Catalysed by dihydroorotase: AP3564_16550.
(4) (S)-Dihydroorotate => Orotate. (S)-Dihydroorotate + NAD+ <=> Orotate + H+ + NADH (R01869, EC 1.3.1.14). Catalysed by dihydroorotate dehydrogenase (NAD+) catalytic subunit: AP3564_16530.
(5) Orotate + 5-Phospho-alpha-D-ribose 1-diphosphate => Orotidine 5'-phosphate. Orotidine 5'-phosphate + Diphosphate <=> Orotate + 5-Phospho-alpha-D-ribose 1-diphosphate (R01870, EC 2.4.2.10). Catalysed by orotate phosphoribosyltransferase: AP3564_16520.
(6) Orotidine 5'-phosphate => UMP. Orotidine 5'-phosphate <=> UMP + CO2 (R00965, EC 4.1.1.23). Catalysed by orotidine-5'-phosphate decarboxylase: AP3564_16525.

Reaction sequence 19 (genes listed for only part of it)
(1) Tetrahydrofolate => 5,10-Methylenetetrahydrofolate. 5,10-Methylenetetrahydrofolate + Glycine + H2O <=> Tetrahydrofolate + L-Serine (R00945, EC 2.1.2.1). Catalysed by glycine hydroxymethyltransferase: AP3564_03945.
(2) 5,10-Methylenetetrahydrofolate <=> 5,10-Methenyltetrahydrofolate. 5,10-Methylenetetrahydrofolate + NADP+ <=> 5,10-Methenyltetrahydrofolate + NADPH (R01220, EC 1.5.1.5). Catalysed by methylenetetrahydrofolate dehydrogenase (NADP+) / methenyltetrahydrofolate cyclohydrolase: AP3564_17850.
(3) 5,10-Methenyltetrahydrofolate <=> 10-Formyltetrahydrofolate. 5,10-Methenyltetrahydrofolate + H2O <=> 10-Formyltetrahydrofolate + H+ (R01655, EC 3.5.4.9). Catalysed by methylenetetrahydrofolate dehydrogenase (NADP+) / methenyltetrahydrofolate cyclohydrolase: AP3564_17850.
(4) 10-Formyltetrahydrofolate => Tetrahydrofolate. Reaction R00943.

Further reactions
- 2-Methoxy-6-all-trans-polyprenyl-1,4-benzoquinol => 5-Methoxy-2-methyl-3-(all-trans-polyprenyl)benzene-1,4-diol. S-Adenosyl-L-methionine + 2-Methoxy-6-all-trans-polyprenyl-1,4-benzoquinol <=> S-Adenosyl-L-homocysteine + 5-Methoxy-2-methyl-3-(all-trans-polyprenyl)benzene-1,4-diol (R09737, EC 2.1.1.201). Catalysed by demethylmenaquinone methyltransferase / 2-methoxy-6-polyprenyl-1,4-benzoquinol methylase: AP3564_17200.
- D-Fructose 6-phosphate => D-Mannose 6-phosphate. D-Mannose 6-phosphate <=> D-Fructose 6-phosphate (R00772, EC 5.3.1.8). Catalysed by mannose-6-phosphate isomerase: AP3564_07530.
- D-Mannose 1-phosphate => GDP-mannose. GTP + D-Mannose 1-phosphate <=> Diphosphate + GDP-mannose (R00885, EC 2.7.7.13). Catalysed by mannose-1-phosphate guanylyltransferase: AP3564_06490.
- D-Glucose 1-phosphate => UDP-glucose. UTP + D-Glucose 1-phosphate <=> Diphosphate + UDP-glucose (R00289, EC 2.7.7.9). Catalysed by UTP--glucose-1-phosphate uridylyltransferase: AP3564_03740, AP3564_07625.
- 2-Oxo-3-hydroxy-4-phosphobutanoate <=> O-Phospho-4-hydroxy-L-threonine. O-Phospho-4-hydroxy-L-threonine + 2-Oxoglutarate <=> 2-Oxo-3-hydroxy-4-phosphobutanoate + L-Glutamate (R05085, EC 2.6.1.52). Catalysed by phosphoserine aminotransferase: AP3564_03135.
- Pimelate => Pimeloyl-CoA. ATP + Pimelate + CoA <=> AMP + Diphosphate + Pimeloyl-CoA (R03209, EC 6.2.1.14). Catalysed by 6-carboxyhexanoate--CoA ligase: AP3564_14135.
- 3-Aminopropanal => beta-Alanine. 3-Aminopropanal + NAD+ + H2O <=> beta-Alanine + NADH + H+ (R00904, EC 1.2.1.3). Catalysed by aldehyde dehydrogenase (NAD+): AP3564_02695, AP3564_13090, AP3564_13315, AP3564_14975.
- 8-Amino-7-(carboxyamino)nonanoate => Dethiobiotin. 8-Amino-7-(carboxyamino)nonanoate + ATP <=> Dethiobiotin + ADP + Orthophosphate (R12934, EC 6.3.3.3). Catalysed by dethiobiotin synthetase: AP3564_10755.
- [Lipoyl-carrier protein E2]-N6-octanoyl-L-lysine => Enzyme N6-(dihydrolipoyl)lysine. [Lipoyl-carrier protein E2]-N6-octanoyl-L-lysine + [Fe-S] cluster scaffold protein carrying a [4Fe-4S]2+ cluster + 2 S-Adenosyl-L-methionine + 2 Reduced [2Fe-2S] ferredoxin + 8 H+ <=> Enzyme N6-(dihydrolipoyl)lysine + [Fe-S] cluster scaffold protein + 2 Hydrogen sulfide + 4 Fe2+ + 2 L-Methionine + 2 5'-Deoxyadenosine + 2 Oxidized [2Fe-2S] ferredoxin (R12423, EC 2.8.1.8). Catalysed by lipoyl synthase: AP3564_09010.
- Fe-coproporphyrin III => Heme. Fe-coproporphyrin III + 2 S-Adenosyl-L-methionine <=> Heme + 2 CO2 + 2 5'-Deoxyadenosine + 2 L-Methionine (R12002, EC 1.3.98.6). Catalysed by AdoMet-dependent heme synthase: AP3564_14665.
- D-Ribose 5-phosphate + D-Glyceraldehyde 3-phosphate + L-Glutamine => Pyridoxal phosphate. D-Ribose 5-phosphate + D-Glyceraldehyde 3-phosphate + L-Glutamine <=> Pyridoxal phosphate + L-Glutamate + 3 H2O + Orthophosphate (R10089, EC 4.3.3.6). Catalysed by pyridoxal 5'-phosphate synthase pdxS subunit: AP3564_04950; pyridoxal 5'-phosphate synthase pdxT subunit: AP3564_04955.
- 4-Amino-4-deoxychorismate => 4-Aminobenzoate. 4-Amino-4-deoxychorismate <=> 4-Aminobenzoate + Pyruvate (R05553, EC 4.1.3.38). Catalysed by 4-amino-4-deoxychorismate lyase: AP3564_05315.
- Phylloquinone => Phylloquinol. Phylloquinone + NADH + H+ <=> Phylloquinol + NAD+ (R03816, EC 1.6.5.2). Catalysed by NAD(P)H dehydrogenase (quinone): AP3564_02830; NAD(P)H dehydrogenase (quinone): AP3564_12170.
- Heme => Heme O. Heme + H2O + trans,trans-Farnesyl diphosphate <=> Heme O + Diphosphate (R07411, EC 2.5.1.141). Catalysed by heme o synthase: AP3564_16875, AP3564_17595.
- Heme O => Heme A. Heme O + H2O + 2 Acceptor <=> Heme A + 2 Reduced acceptor (R07412, EC 1.17.99.9). Catalysed by heme a synthase: AP3564_16880.
- GTP => 7,8-Dihydroneopterin 3'-triphosphate. GTP + H2O <=> 7,8-Dihydroneopterin 3'-triphosphate + Formate (R00424, EC 3.5.4.16). Catalysed by GTP cyclohydrolase IA: AP3564_17215.
- 7,8-Dihydroneopterin 3'-triphosphate => 6-Pyruvoyltetrahydropterin. 7,8-Dihydroneopterin 3'-triphosphate <=> 6-Pyruvoyltetrahydropterin + Triphosphate (R04286, EC 4.2.3.12). Catalysed by 6-pyruvoyltetrahydropterin/6-carboxytetrahydropterin synthase: AP3564_11725.
- 4-Methyl-5-(2-phosphooxyethyl)thiazole + 4-Amino-5-hydroxymethyl-2-methylpyrimidine diphosphate => Thiamin monophosphate. 4-Amino-5-hydroxymethyl-2-methylpyrimidine diphosphate + 4-Methyl-5-(2-phosphooxyethyl)thiazole <=> Diphosphate + Thiamin monophosphate (R03223, EC 2.5.1.3). Catalysed by thiamine-phosphate pyrophosphorylase: AP3564_04275.
- Menaquinone => Menaquinol. Menaquinone + H+ + NADH <=> Menaquinol + NAD+ (R02964, EC 1.6.5.2). Catalysed by NAD(P)H dehydrogenase (quinone): AP3564_02830; NAD(P)H dehydrogenase (quinone): AP3564_12170.
- NAD+ => NADP+. ATP + NAD+ <=> ADP + NADP+ (R00104, EC 2.7.1.23). Catalysed by NAD+ kinase: AP3564_10190, AP3564_19505.
- Dihydrofolate <=> Folate. Dihydrofolate + NAD+ <=> Folate + NADH + H+ (R02235, EC 1.5.1.3). Catalysed by dihydrofolate reductase: AP3564_12830.
- Folate => Tetrahydrofolate. Tetrahydrofolate + 2 NAD+ <=> Folate + 2 NADH + 2 H+ (R00937, EC 1.5.1.3). Catalysed by dihydrofolate reductase: AP3564_12830.
- Tetrahydrofolate <=> THF-L-glutamate. ATP + Tetrahydrofolate + L-Glutamate <=> ADP + Orthophosphate + THF-L-glutamate (R00942, EC 6.3.2.17). Catalysed by dihydrofolate synthase / folylpolyglutamate synthase: AP3564_18955.
- Folate => Tetrahydrofolate. Tetrahydrofolate + 2 NADP+ <=> Folate + 2 NADPH + 2 H+ (R00940, EC 1.5.1.3). Catalysed by dihydrofolate reductase: AP3564_12830.
- Dihydrofolate <=> Folate. Dihydrofolate + NADP+ <=> Folate + NADPH + H+ (R02236, EC 1.5.1.3). Catalysed by dihydrofolate reductase: AP3564_12830.
- Thiamine => 5-(2-Hydroxyethyl)-4-methylthiazole + 4-Amino-5-hydroxymethyl-2-methylpyrimidine. Thiamine + H2O <=> 4-Amino-5-hydroxymethyl-2-methylpyrimidine + 5-(2-Hydroxyethyl)-4-methylthiazole + H+ (R02133, EC 3.5.99.2). Catalysed by thiaminase (transcriptional activator TenA): AP3564_12020, AP3564_12025.
- 4-Amino-5-hydroxymethyl-2-methylpyrimidine => 4-Amino-2-methyl-5-(phosphooxymethyl)pyrimidine. ATP + 4-Amino-5-hydroxymethyl-2-methylpyrimidine <=> ADP + 4-Amino-2-methyl-5-(phosphooxymethyl)pyrimidine (R03471, EC 2.7.1.49). Catalysed by hydroxymethylpyrimidine/phosphomethylpyrimidine kinase: AP3564_10235.
- 5-(2-Hydroxyethyl)-4-methylthiazole => 4-Methyl-5-(2-phosphooxyethyl)thiazole. ATP + 5-(2-Hydroxyethyl)-4-methylthiazole <=> ADP + 4-Methyl-5-(2-phosphooxyethyl)thiazole (R04448, EC 2.7.1.50). Catalysed by hydroxyethylthiazole kinase: AP3564_04280.
- Enzyme N6-(dihydrolipoyl)lysine <=> Enzyme N6-(lipoyl)lysine. Enzyme N6-(dihydrolipoyl)lysine + NAD+ <=> Enzyme N6-(lipoyl)lysine + NADH + H+ (R07618, EC 1.8.1.4). Catalysed by dihydrolipoyl dehydrogenase: AP3564_07500, AP3564_12595, AP3564_17790.
- Pyridoxal <=> Pyridoxal phosphate. ATP + Pyridoxal <=> ADP + Pyridoxal phosphate (R00174, EC 2.7.1.35). Catalysed by pyridoxine kinase: AP3564_04220.
- L-Methionine => S-Adenosyl-L-methionine. Orthophosphate + Diphosphate + S-Adenosyl-L-methionine <=> ATP + L-Methionine + H2O (R00177, EC 2.5.1.6). Catalysed by S-adenosylmethionine synthetase: AP3564_09565.
- Nicotinate => Nicotinate D-ribonucleotide. Nicotinate D-ribonucleotide + Diphosphate + ADP + Orthophosphate <=> Nicotinate + 5-Phospho-alpha-D-ribose 1-diphosphate + ATP + H2O + H+ (R01724, EC 6.3.4.21). Catalysed by nicotinate phosphoribosyltransferase: AP3564_04225.
- Cob(I)alamin => Cobamide coenzyme. ATP + Cob(I)alamin <=> Triphosphate + Cobamide coenzyme (R01492, EC 2.5.1.17). Catalysed by cob(I)alamin adenosyltransferase: AP3564_17385.
- Pyridoxine <=> Pyridoxine phosphate. ATP + Pyridoxine <=> ADP + Pyridoxine phosphate (R01909, EC 2.7.1.35). Catalysed by pyridoxine kinase: AP3564_04220.
- L-Cysteine => [Enzyme]-S-sulfanylcysteine. [Enzyme]-cysteine + L-Cysteine <=> [Enzyme]-S-sulfanylcysteine + L-Alanine (R07460, EC 2.8.1.7). Catalysed by cysteine desulfurase: AP3564_18680, AP3564_18840, AP3564_19520.
- 7,8-Dihydrobiopterin => Tetrahydrobiopterin. Tetrahydrobiopterin + NADP+ <=> 7,8-Dihydrobiopterin + NADPH + H+ (R11765, EC 1.5.1.3). Catalysed by dihydrofolate reductase: AP3564_12830.
- THF-polyglutamate <=> THF-polyglutamate. ATP + THF-polyglutamate(n) + L-Glutamate <=> ADP + Orthophosphate + THF-polyglutamate(n+1) (R04241, EC 6.3.2.17). Catalysed by dihydrofolate synthase / folylpolyglutamate synthase: AP3564_18955.

This pathway is Biosynthesis of cofactors - Aeribacillus pallidus.
KEGG pathway apak01240

Modules complete in this genome
- Riboflavin biosynthesis, plants and bacteria, GTP => riboflavin/FMN/FAD (M00125)
- Adenine ribonucleotide biosynthesis, IMP => ADP,ATP (M00049)
- Pyrimidine ribonucleotide biosynthesis, UMP => UDP/UTP,CDP/CTP (M00052)
- NAD biosynthesis, aspartate => quinolinate => NAD (M00115)
- Pantothenate biosynthesis, valine/L-aspartate => pantothenate (M00119)
- Coenzyme A biosynthesis, pantothenate => CoA (M00120)
- Biotin biosynthesis, pimeloyl-ACP/CoA => biotin (M00123)
- Biotin biosynthesis, BioW pathway, pimelate => pimeloyl-CoA => biotin (M00577)
- Siroheme biosynthesis, glutamyl-tRNA => siroheme (M00846)
- Lipoic acid biosynthesis, animals and bacteria, octanoyl-ACP => dihydrolipoyl-H => dihydrolipoyl-E2 (M00883)
- Molybdenum cofactor biosynthesis, GTP => molybdenum cofactor (M00880)
- Heme biosynthesis, bacteria, glutamyl-tRNA => coproporphyrin III => heme (M00926)
- Pyridoxal phosphate biosynthesis, R5P + glyceraldehyde-3P + glutamine => pyridoxal-P (M00916)
